160404.0 (lanl/friendlyNets): Arginine and proline metabolism
Organism: Anaerotignum lactatifermentans
16 reactions and 13 genes.
The model file names no subsystems; reactions are grouped by the subsystem or pathway that their identifiers have in BiGG, VMH, KEGG or MetaCyc, so a group may be only a fragment of its pathway.

reaction | equation | compartment | EC | gene rule | PMID
N2-Acetyl-L-ornithine:2-oxoglutarate aminotransferase | 2-Oxoglutarate + N-Acetylornithine ⇌ 2-Acetamido-5-oxopentanoate + L-Glutamate | cytosol | 2.6.1.11 | SHJ64448.1 | -
ATP:L-glutamate 5-phosphotransferase | L-Glutamate + ATP → L-Glutamyl 5-phosphate + ADP | cytosol | 2.7.2.11 | SHK20643.1 | -
L-glutamate-5-semialdehyde:NADP+ 5-oxidoreductase (phosphorylating) | NADPH + H+ + L-Glutamyl 5-phosphate → L-Glutamate5-semialdehyde + NADP + Phosphate | cytosol | 1.2.1.41 | SHK20519.1 | -
L-glutamate 5-semialdehyde dehydratase (spontaneous) | L-Glutamate5-semialdehyde → H2O + H+ + 1-Pyrroline-5-carboxylate | cytosol | - | - | -
L-Proline:NADP+ 5-oxidoreductase | NADP + L-Proline ⇌ 1-Pyrroline-5-carboxylate + NADPH + 2 H+ | cytosol | 1.5.1.2 | SHJ87494.1 | -
L-Proline:NAD+ 5-oxidoreductase | NAD + L-Proline ⇌ NADH + 2 H+ + 1-Pyrroline-5-carboxylate | cytosol | 1.5.1.2 | SHJ87494.1 | -
Acetyl-CoA:L-glutamate N-acetyltransferase | Acetyl-CoA + L-Glutamate → N-Acetyl-L-glutamate + CoA + H+ | cytosol | 2.3.1.1 | SHL36297.1 or SHJ64369.1 | -
N2-Acetyl-L-ornithine:L-glutamate N-acetyltransferase | N-Acetylornithine + L-Glutamate ⇌ Ornithine + N-Acetyl-L-glutamate | cytosol | 2.3.1.35 | SHJ64369.1 | -
Carbamoyl-phosphate:L-ornithine carbamoyltransferase | Ornithine + Carbamoylphosphate → Phosphate + H+ + Citrulline | cytosol | 2.1.3.3 | SHJ64500.1 | -
ATP:N-acetyl-L-glutamate 5-phosphotransferase | ATP + N-Acetyl-L-glutamate ⇌ n-acetylglutamyl-phosphate + ADP | cytosol | 2.7.2.8 | SHJ64408.1 | -
N-acetyl-L-glutamate-5-semialdehyde:NADP+ 5-oxidoreductase (phosphrylating) | NADPH + H+ + n-acetylglutamyl-phosphate → NADP + Phosphate + 2-Acetamido-5-oxopentanoate | cytosol | 1.2.1.38 | SHJ64314.1 | -
putrescine:2-oxoglutarate aminotransferase | Putrescine + 2-Oxoglutarate ⇌ 4-Aminobutanal + L-Glutamate | cytosol | 2.6.1.29, 2.6.1.82 | SHK78480.1 | -
4-Aminobutyraldehyde:NAD+ oxidoreductase | H2O + NADP + 4-Aminobutanal → GABA + NADPH + 2 H+ | cytosol | 1.2.1.3 | SHL54777.1 | -
4-aminobutanal:NAD+ 1-oxidoreductase | H2O + NAD + 4-Aminobutanal → NADH + 2 H+ + GABA | cytosol | 1.2.1.-, 1.2.1.19, 1.2.1.3 | SHL54777.1 | -
4-Guanidinobutanamide amidohydrolase | 4-Guanidinobutanamide + H2O → 4-Guanidinobutanoate + NH3 | cytosol | 3.5.1.4 | SHJ64128.1 | -
L-Arginine amidinohydrolase | H2O + L-Arginine → Urea + Ornithine | cytosol | 3.5.3.1 | SHJ65013.1 | -

Genes: SHK20643.1, SHL36297.1, SHJ64369.1, SHJ64448.1, SHJ64128.1, SHK78480.1, SHJ64408.1, SHJ65013.1, SHJ87494.1, SHL54777.1, SHK20519.1, SHJ64314.1, SHJ64500.1